One subsystem of AGORA2 Sarcina nov ERR2221284, a genome-scale metabolic model of Sarcina nov ERR2221284, version 2.01: 14 reactions and 10 genes.

- Glyceraldehyde 3-phosphate + H+ + Pyruvate => CO2 + 1-deoxy-D-xylulose 5-phosphate in the cytosol. 1-deoxy-D-xylulose 5-phosphate synthase (EC 4.1.3.37), encoded by ERR2221284.contigs.RAST.CDS.1120 or ERR2221284.contigs.RAST.CDS.18.
- 1-deoxy-D-xylulose 5-phosphate + H+ + NADPH <=> 2-C-methyl-D-erythritol 4-phosphate + NADP+ in the cytosol. 1-deoxy-D-xylulose reductoisomerase, reversible (EC 1.1.1.267), encoded by ERR2221284.contigs.RAST.CDS.896.
- 2-C-methyl-D-erythritol 4-phosphate + CTP + H+ => 4-(cytidine 5-diphospho)-2-C-methyl-D-erythritol + Diphosphate in the cytosol. 2-C-methyl-D-erythritol 4-phosphate cytidylyltransferase (EC 2.7.7.60), encoded by ERR2221284.contigs.RAST.CDS.204.
- 4-(cytidine 5-diphospho)-2-C-methyl-D-erythritol + ATP => 2-phospho-4-(cytidine 5-diphospho)-2-C-methyl-D-erythritol + ADP + H+ in the cytosol. 4-(cytidine 5-diphospho)-2-C-methyl-D-erythritol kinase (EC 2.7.1.148), encoded by ERR2221284.contigs.RAST.CDS.1936.
- 2-phospho-4-(cytidine 5-diphospho)-2-C-methyl-D-erythritol => 2-C-methyl-D-erythritol 2,4-cyclodiphosphate + CMP in the cytosol. 2-C-methyl-D-erythritol 2,4-cyclodiphosphate synthase (EC 4.6.1.12), encoded by ERR2221284.contigs.RAST.CDS.2039.
- 2-C-methyl-D-erythritol 2,4-cyclodiphosphate + NADH => 1-hydroxy-2-methyl-2-(E)-butenyl 4-diphosphate + H2O + NAD+ in the cytosol. 2C-methyl-D-erythritol 2,4 cyclodiphosphate dehydratase (EC 1.17.7.1), encoded by ERR2221284.contigs.RAST.CDS.898.
- 1-hydroxy-2-methyl-2-(E)-butenyl 4-diphosphate + H+ + NADH => Dimethylallyl diphosphate + H2O + NAD+ in the cytosol. 1-hydroxy-2-methyl-2-(E)-butenyl 4-diphosphate reductase (dmpp) (EC 1.17.1.2), encoded by ERR2221284.contigs.RAST.CDS.2376.
- 1-hydroxy-2-methyl-2-(E)-butenyl 4-diphosphate + H+ + NADPH <=> Dimethylallyl diphosphate + H2O + NADP+ in the cytosol. 4-hydroxy-3-methylbut-2-enyl diphosphate reductase (NADP), reversible (EC 1.17.1.2), encoded by ERR2221284.contigs.RAST.CDS.2376.
- 1-hydroxy-2-methyl-2-(E)-butenyl 4-diphosphate + H+ + NADH => H2O + Isopentenyl diphosphate + NAD+ in the cytosol. 1-hydroxy-2-methyl-2-(E)-butenyl 4-diphosphate reductase (ipdp) (EC 1.17.1.2), encoded by ERR2221284.contigs.RAST.CDS.2376.
- 2-trans,6-trans,10-trans-geranylgeranyl diphosphate(3-) + Isopentenyl diphosphate => all-trans-Pentaprenyl diphosphate + Diphosphate in the cytosol. geranylgeranyltranstransferase (EC 2.5.1.81), encoded by ERR2221284.contigs.RAST.CDS.1575 or ERR2221284.contigs.RAST.CDS.1587.
- Isopentenyl diphosphate + all-trans-Pentaprenyl diphosphate => all-trans-Hexaprenyl diphosphate + Diphosphate in the cytosol. trans-pentaprenyltranstransferase (EC 2.5.1.90), encoded by ERR2221284.contigs.RAST.CDS.1575 or ERR2221284.contigs.RAST.CDS.1587.
- all-trans-Hexaprenyl diphosphate + Isopentenyl diphosphate => all-trans-Heptaprenyl diphosphate + Diphosphate in the cytosol. trans-hexaprenyltranstransferase (EC 2.5.1.30), encoded by ERR2221284.contigs.RAST.CDS.1587 and ERR2221284.contigs.RAST.CDS.1575.
- all-trans-Heptaprenyl diphosphate + Isopentenyl diphosphate => all-trans-Octaprenyl diphosphate + Diphosphate in the cytosol. all-trans-Heptaprenyltransferase (EC 2.5.1.90), no gene assigned.
- 1-hydroxy-2-methyl-2-(E)-butenyl 4-diphosphate + H+ + NADPH => H2O + Isopentenyl diphosphate + NADP+ in the cytosol. isopentenyl-diphosphateNAD(P)+ oxidoreductase (EC 1.17.1.2), encoded by ERR2221284.contigs.RAST.CDS.2376.

Subsystem: Terpenoid backbone biosynthesis